AGORA2 Streptococcus pneumoniae GA47628: genome-scale metabolic model of Streptococcus pneumoniae GA47628 (version 2.01)
AGORA2 reconstructs the metabolism of human-associated microbes: drafts from KBase/ModelSEED refined with the DEMETER pipeline (Heinken et al. 2023, PMID 36658342).

The model has 1093 reactions, 941 metabolites and 631 genes. Metabolites by compartment: cytosol 803, extracellular space 138.

Subsystems (reactions, genes):
- Exchange/demand reaction: 151, 109
- Transport, extracellular: 137, 115
- Glycerophospholipid metabolism: 123, 16
- Fatty acid synthesis: 92, 3
- Nucleotide interconversion: 53, 24
- Cell wall biosynthesis: 52, 20
- Glycolysis/gluconeogenesis: 30, 30
- Folate metabolism: 23, 17
- Valine, leucine, and isoleucine metabolism: 22, 12
- Pyrimidine synthesis: 22, 15
- Ubiquinone and other terpenoid-quinone biosynthesis: 21, 0
- Methionine and cysteine metabolism: 20, 21
- Starch and sucrose metabolism: 19, 7
- Peptide metabolism: 18, 2
- Pentose phosphate pathway: 18, 18
- Pyruvate metabolism: 15, 18
- Aminosugar metabolism: 15, 18
- Arginine and proline metabolism: 13, 9
- Vitamin B12 metabolism: 11, 1
- Purine synthesis: 11, 11
- Vitamin B2 metabolism: 11, 9
- Glycine, serine, alanine, and threonine metabolism: 11, 8
- Phenylalanine metabolism: 11, 12
- NAD metabolism: 11, 9
- Galactose metabolism: 10, 14
- CoA synthesis: 9, 9
- Terpenoid backbone biosynthesis: 9, 1
- Thiamine metabolism: 9, 12
- Lysine metabolism: 8, 7
- Alanine and aspartate metabolism: 8, 9
- Tryptophan metabolism: 8, 11
- Plant polysaccharide degradation: 8, 1
- Purine catabolism: 7, 6
- Heme synthesis: 7, 2
- Pyrimidine catabolism: 7, 7
- Fructose and mannose metabolism: 7, 7
- Pentose and glucuronate interconversions: 6, 4
- Glutamate metabolism: 6, 5
- Glutathione metabolism: 5, 3
- Squalene and cholesterol synthesis: 5, 5
- Vitamin B6 metabolism: 4, 5
- Butanoate metabolism: 4, 6
- Nucleotide salvage pathway: 4, 4
- Reactions with no subsystem: 4, 5
- Urea cycle: 4, 2
- Tetrahydrobiopterin metabolism: 3, 2
- Cholesterol metabolism: 3, 2
- Hyaluronan metabolism: 3, 0
- Inositol phosphate metabolism: 3, 1
- Propanoate metabolism: 3, 4
- Tyrosine metabolism: 3, 4
- Fatty acid oxidation: 2, 3
- Drug metabolism: 2, 2
- Citric acid cycle: 2, 0
- Nucleotide sugar metabolism: 2, 2
- Lipopolysaccharide biosynthesis: 2, 2
- tRNA Charging: 2, 1
- ROS detoxification: 2, 2
- Benzoate degradation: 1, 1
- Ascorbate and aldarate metabolism: 1, 1
- Biotin metabolism: 1, 3
- Miscellaneous: 1, 1
- Biosynthesis of siderophore group nonribosomal peptides: 1, 1
- Glyoxylate and dicarboxylate metabolism: 1, 1
- Oxidative phosphorylation: 1, 1
- Lipoate metabolism: 1, 1
- Others: 1, 2
- Sulfur metabolism: 1, 2
- Methane metabolism: 1, 0
- Unassigned: 1, 3